One subsystem of 698954.3 (emmamglass/bacterialvaginosis_interactions), a genome-scale metabolic model of Gardnerella vaginalis 6420B: 8 reactions and 6 genes.
The model file names no subsystems; reactions are grouped by the subsystem or pathway that their identifiers have in BiGG, VMH, KEGG or MetaCyc, so a group may be only a fragment of its pathway.
The model names genes by KEGG entries, such as gva:HMPREF0424_1105. These are probably homologs, not this organism's own genes.

reaction | equation | compartment | EC | gene rule | PMID
Udp-N-Acetylmuramoyl-L-Alanyl-D-Glutamyl-L-Lysine:Alanyl-D-Alanine Ligase (Adp-Forming) | UDP-N-acetylmuramoyl-L-alanyl-D-glutamyl-L-lysine + ATP + Ala-Ala <=> UDP-N-acetylmuramoyl-L-alanyl-D-glutamyl-L-lysyl-D-alanyl-D-alanine + ADP + Phosphate + H+ | cytosol | 6.3.2.10 | gva:HMPREF0424_1105 or slac:SKTS_14590 | -
Undecaprenyl-diphosphate phosphohydrolase | Bactoprenyl diphosphate + H2O => Phosphate + 2 H+ + Undecaprenylphosphate | cytosol | 3.6.1.27 | slu:KE3_1649 | -
Udpmurac(Oyl-L-Ala-D-Gamma-Glu-L-Lys-D-Ala-D-Ala):Undecaprenyl-Phosphate Phospho-N-Acetylmuramoyl-Pentapeptide-Transferase | Undecaprenylphosphate + UDPMurAc(oyl-L-Ala-D-gamma-Glu-L-Lys-D-Ala-D-Ala) <=> MurAc(oyl-L-Ala-D-gamma-Glu-L-Lys-D-Ala-D-Ala)-diphospho- undecaprenol + UMP | cytosol | 2.7.8.13 | gva:HMPREF0424_1104 | -
Udp-N-Acetylmuramoyl-L-Alanyl-Gamma-D-Glutamyl-Meso-2,6-Diaminopimeloyl-D-Alanyl-D-Alanine:Undecaprenyl-Phosphate Phospho-N-Acetylmuramoyl-Pentapeptide-Transferase | UDP-N-acetylmuramoyl-L-alanyl-D-glutamyl-6-carboxy-L-lysyl-D-alanyl- D-alanine + Undecaprenylphosphate <=> Undecaprenyl-diphospho-N-acetylmuramoyl-L-alanyl-D-glutamyl-meso-2-6-diaminopimeloyl-D-alanyl-D-alanine + UMP | cytosol | 2.7.8.13 | gva:HMPREF0424_1104 | -
Udp-N-Acetyl-D-Glucosamine:Undecaprenyl-Diphospho-N-Acetylmuramoyl-L-Alanyl-Gamma-D-Glutamyl-Meso-2,6-Diaminopimeloyl-D-Alanyl-D-Alanine 4-Beta-N-Acetylglucosaminlytransferase | Undecaprenyl-diphospho-N-acetylmuramoyl-L-alanyl-D-glutamyl-meso-2-6-diaminopimeloyl-D-alanyl-D-alanine + UDP-N-acetylglucosamine <=> Undecaprenyl-diphospho-N-acetylmuramoyl--N-acetylglucosamine-L-ala-D-glu-meso-2-6-diaminopimeloyl-D-ala-D-ala + UDP | cytosol | 2.4.1.227 | gva:HMPREF0424_1101 or lxy:O159_16300 | -
Udp-N-Acetyl-D-Glucosamine:N-Acetyl-Alpha-D-Muramyl(Oyl-L-Ala-Gamma-D-Glu-L-Lys-D-Ala-D-Ala)-Diphosphoundecaprenol 4-Beta-N-Acetylglucosaminlytransferase | UDP-N-acetylglucosamine + MurAc(oyl-L-Ala-D-gamma-Glu-L-Lys-D-Ala-D-Ala)-diphospho- undecaprenol <=> Undecaprenyl-diphospho-N-acetylmuramoyl-(N-acetylglucosamine)-L-alanyl-gamma-D-glutamyl-L-lysyl-D-alanyl-D-alanine + UDP | cytosol | 2.4.1.227 | gva:HMPREF0424_1101 or lxy:O159_16300 | -
UDP-N-acetylmuramoyl-L-alanyl-D-glutamate:L-lysine ligase | ATP + L-Lysine + UDP-N-acetylmuramoyl-L-alanyl-D-glutamate => UDP-N-acetylmuramoyl-L-alanyl-gamma-D-glutamyl-L-lysine + ADP + Phosphate + H+ | cytosol | 6.3.2.7 | - | -
UDP-N-acetylmuramoyl-L-alanyl-D-glutamyl-L-lysine:alanyl-D-alanine | ATP + Ala-Ala + UDP-N-acetylmuramoyl-L-alanyl-gamma-D-glutamyl-L-lysine => UDPMurAc(oyl-L-Ala-D-gamma-Glu-L-Lys-D-Ala-D-Ala) + ADP + Phosphate + H+ | cytosol | 6.3.2.10 | - | -

Subsystem: Peptidoglycan biosynthesis